One subsystem of SRR9222001.asm1 (Gibbons-Lab/2021_microbiome_course_data), a genome-scale metabolic model of an organism or community that the file does not name: 38 reactions and 27 genes.
The model file names no subsystems; reactions are grouped by the subsystem or pathway that their identifiers have in BiGG, VMH, KEGG or MetaCyc, so a group may be only a fragment of its pathway.

reaction | equation | compartment | EC | gene rule | PMID
Acetylglutamate kinase | N-Acetyl-L-glutamate + ATP -> N-Acetyl-L-glutamyl 5-phosphate + ADP | cytosol | 2.7.2.8 | k141_222_59 | -
N-acetyl-g-glutamyl-phosphate reductase | N-Acetyl-L-glutamate 5-semialdehyde + Nicotinamide adenine dinucleotide phosphate + Phosphate <-> N-Acetyl-L-glutamyl 5-phosphate + H+ + Nicotinamide adenine dinucleotide phosphate - reduced | cytosol | 1.2.1.38 | k141_223_86 | -
Acetylornithine deacetylase | N2-Acetyl-L-ornithine + H2O -> Acetate + Ornithine | cytosol | 3.5.1.14, 3.5.1.16 | k141_298_156 | -
Ornithine carbamoyltransferase | Carbamoyl phosphate + Ornithine <-> L-Citrulline + H+ + Phosphate | cytosol | 2.1.3.3 | k141_306_182 | -
Argininosuccinate synthase | L-Aspartate + ATP + L-Citrulline -> AMP + N(omega)-(L-Arginino)succinate + H+ + Diphosphate | cytosol | 6.3.4.5 | k141_223_87 or k141_82_47 | -
Argininosuccinate lyase | N(omega)-(L-Arginino)succinate <-> L-Arginine + Fumarate | cytosol | 4.3.2.1 | k141_82_47 | -
Arginine decarboxylase | L-Arginine + H+ -> Agmatine + CO2 | cytosol | 4.1.1.19 | k141_291_146 | -
Agmatinase | Agmatine + H2O -> Putrescine + Urea | cytosol | 3.5.3.11 | k141_163_42 | -
Putrescine Transaminase | 2-Oxoglutarate + Putrescine -> 4-Aminobutanal + L-Glutamate | cytosol | 2.6.1.29, 2.6.1.82 | k141_233_72 | -
Aminobutyraldehyde dehydrogenase | 4-Aminobutanal + H2O + Nicotinamide adenine dinucleotide -> 4-Aminobutanoate + 2 H+ + Nicotinamide adenine dinucleotide - reduced | cytosol | 1.2.1.-, 1.2.1.19, 1.2.1.3 | k141_191_17 or k141_306_190 | -
4-aminobutyrate transaminase | 4-Aminobutanoate + 2-Oxoglutarate -> L-Glutamate + Succinic semialdehyde | cytosol | 2.6.1.19 | k141_163_43 or k141_233_72 | -
Acetylornithine transaminase | N2-Acetyl-L-ornithine + 2-Oxoglutarate <-> N-Acetyl-L-glutamate 5-semialdehyde + L-Glutamate | cytosol | 2.6.1.11 | k141_163_43 or k141_223_85 | -
N-acetylornithine deacetylase | N-Acetyl-L-glutamate 5-semialdehyde + H2O -> Acetate + L-Glutamate 5-semialdehyde | cytosol | - | k141_298_156 | -
Ornithine transaminase | 2-Oxoglutarate + Ornithine <-> L-Glutamate 5-semialdehyde + L-Glutamate | cytosol | 2.6.1.13 | k141_163_43 or k141_223_85 | -
Glutamate 5-kinase | ATP + L-Glutamate -> ADP + L-Glutamate 5-phosphate | cytosol | 2.7.2.11 | k141_306_184 or k141_306_185 | -
Glutamate-5-semialdehyde dehydrogenase | L-Glutamate 5-phosphate + H+ + Nicotinamide adenine dinucleotide phosphate - reduced -> L-Glutamate 5-semialdehyde + Nicotinamide adenine dinucleotide phosphate + Phosphate | cytosol | 1.2.1.41 | k141_306_184 | -
Glutamate 5 semialdehyde dehydrogenase | L-Glutamate 5-phosphate + H+ + Nicotinamide adenine dinucleotide - reduced -> L-Glutamate 5-semialdehyde + Nicotinamide adenine dinucleotide + Phosphate | cytosol | 1.2.1.41 | k141_306_184 | -
Succinate-semialdehyde dehydrogenase (NAD) | H2O + Nicotinamide adenine dinucleotide + Succinic semialdehyde -> 2 H+ + Nicotinamide adenine dinucleotide - reduced + Succinate | cytosol | 1.2.1.16, 1.2.1.24 | k141_191_17 | -
Succinate-semialdehyde dehydrogenase (NADP) | H2O + Nicotinamide adenine dinucleotide phosphate + Succinic semialdehyde -> 2 H+ + Nicotinamide adenine dinucleotide phosphate - reduced + Succinate | cytosol | 1.2.1.16, 1.2.1.79 | k141_191_17 | -
Spermidine synthase | S-Adenosylmethioninamine + Putrescine -> 5-Methylthioadenosine + H+ + Spermidine | cytosol | 2.5.1.16 | - | -
5  methylthioadenosine phosphorylase | 5-Methylthioadenosine + Phosphate -> 5-Methylthio-5-deoxy-D-ribose 1-phosphate + Adenine | cytosol | 2.4.2.28 | k141_291_261 | -
5-methylthioribose-1-phosphate isomerase | 5-Methylthio-5-deoxy-D-ribose 1-phosphate <-> 5-Methylthio-5-deoxy-D-ribulose 1-phosphate | cytosol | 5.3.1.23 | k141_306_166 | -
5-Methylthio-5-deoxy-D-ribulose 1-phosphate dehydratase | 5-Methylthio-5-deoxy-D-ribulose 1-phosphate -> 2,3-diketo-5-methylthio-1-phosphopentane + H2O | cytosol | 4.2.1.109 | - | -
2,3-diketo-5-methylthio-1-phosphopentane degradation reaction | 2,3-diketo-5-methylthio-1-phosphopentane + H2O + O2 -> 2-keto-4-methylthiobutyrate + Formate + 2 H+ + Phosphate | cytosol | - | - | -
L Arginine pyruvate transaminase | L-Arginine + Pyruvate <-> 2-Oxoarginine + L-Alanine | cytosol | 2.6.1.84 | k141_277_111 | -
Ornithine Decarboxylase | H+ + Ornithine -> CO2 + Putrescine | cytosol | 4.1.1.17 | k141_238_46 | -
Ornithine cyclodeaminase | Ornithine <-> Ammonium + L-Proline | cytosol | 4.3.1.12 | - | -
Proline oxidase  L proline  NAD | Nicotinamide adenine dinucleotide + L-Proline -> 1-Pyrroline-5-carboxylate + 2 H+ + Nicotinamide adenine dinucleotide - reduced | cytosol | 1.5.1.2, 1.5.99.8 | k141_306_191 | -
1-pyrroline-5-carboxylate dehydrogenase | 1-Pyrroline-5-carboxylate + 2 H2O + Nicotinamide adenine dinucleotide -> L-Glutamate + H+ + Nicotinamide adenine dinucleotide - reduced | cytosol | 1.2.1.88, 1.5.1.12 | k141_306_190 | -
Pyrroline-5-carboxylate reductase | 1-Pyrroline-5-carboxylate + 2 H+ + Nicotinamide adenine dinucleotide phosphate - reduced -> Nicotinamide adenine dinucleotide phosphate + L-Proline | cytosol | 1.5.1.2 | k141_306_192 | -
Proline dehydrogenase | Flavin adenine dinucleotide oxidized + L-Proline -> 1-Pyrroline-5-carboxylate + Flavin adenine dinucleotide reduced + H+ | cytosol | 1.5.-.-, 1.5.99.8 | k141_306_190 | -
Adenosylmethionine decarboxylase | S-Adenosyl-L-methionine + H+ -> S-Adenosylmethioninamine + CO2 | cytosol | 4.1.1.50 | - | -
Aminopeptidase (pro-gly) | H2O + L-Prolinylglycine -> Glycine + L-Proline | cytosol | - | k141_139_1 | -
Carbamoyl-phosphate synthase (glutamine-hydrolysing) | 2 ATP + L-Glutamine + H2O + Bicarbonate -> 2 ADP + Carbamoyl phosphate + L-Glutamate + 2 H+ + Phosphate | cytosol | 6.3.5.5 | k141_277_34 or k141_291_690 or k141_291_691 or (k141_277_182 and k141_291_691) or (k141_277_34 and k141_291_690) or (k141_291_690 and k141_291_691) | -
L hydroxyproline reductase  NADP | L 1 Pyrroline 3 hydroxy 5 carboxylate + 2 H+ + Nicotinamide adenine dinucleotide phosphate - reduced <-> Trans 4 Hydroxy L proline + Nicotinamide adenine dinucleotide phosphate | cytosol | 1.5.1.12, 1.5.1.2 | k141_306_192 | -
5-methylthioribose kinase | 5-Methylthio-D-ribose + ATP -> 5-Methylthio-5-deoxy-D-ribose 1-phosphate + ADP + H+ | cytosol | 2.7.1.100 | k141_306_166 | -
PY5CDHE | L 1 Pyrroline 3 hydroxy 5 carboxylate + 2 H2O + Nicotinamide adenine dinucleotide phosphate -> L erythro 4 Hydroxyglutamate + H+ + Nicotinamide adenine dinucleotide phosphate - reduced | cytosol | - | - | -
L erythro 4 Hydroxyglutamate2 oxoglutarate aminotransferase | 2-Oxoglutarate + L erythro 4 Hydroxyglutamate -> 4 Hydroxy 2 oxoglutarate + L-Glutamate | cytosol | 2.6.1.23 | k141_238_42 or k141_277_111 | -

Genes: k141_163_43, k141_233_72, k141_191_17, k141_306_190, k141_222_59, k141_298_156, k141_223_85, k141_163_42, k141_223_86, k141_139_1, k141_291_146, k141_82_47, k141_223_87, k141_277_111, k141_277_34, k141_291_690, k141_291_691, k141_277_182, k141_238_42, k141_306_184, k141_306_185, k141_306_192, k141_291_261, k141_306_166, k141_306_182, k141_238_46, k141_306_191

Subsystem: Arginine and proline metabolism